Cardiolipin Biosynthesis CL(18:4(6Z,9Z,12Z,15Z)/18:2(9Z,12Z)/18:1(9Z)/22:5(4Z,7Z,10Z,13Z,16Z)) (SMP0297986)

Organism: Mus musculus
Category: Metabolite Pathway / Metabolic

Summary
Cardiolipin (CL) is an important component of the inner mitochondrial membrane where it constitutes about 20% of the total lipid composition. It is essential for the optimal function of numerous enzymes that are involved in mitochondrial energy metabolism (Wikipedia). Cardiolipin biosynthesis occurs mainly in the mitochondria, but there also exists an alternative synthesis route for CDP-diacylglycerol that takes place in the endoplasmic reticulum. This second route may supplement this pathway. All membrane-localized enzymes are coloured dark green in the image. First, dihydroxyacetone phosphate (or glycerone phosphate) from glycolysis is used by the cytosolic enzyme glycerol-3-phosphate dehydrogenase [NAD(+)] to synthesize sn-glycerol 3-phosphate. Second, the mitochondrial outer membrane enzyme glycerol-3-phosphate acyltransferase esterifies an acyl-group to the sn-1 position of sn-glycerol 3-phosphate to form 1-acyl-sn-glycerol 3-phosphate (lysophosphatidic acid or LPA). Third, the enzyme 1-acyl-sn-glycerol-3-phosphate acyltransferase converts LPA into phosphatidic acid (PA or 1,2-diacyl-sn-glycerol 3-phosphate) by esterifying an acyl-group to the sn-2 position of the glycerol backbone. PA is then transferred to the inner mitochondrial membrane to continue cardiolipin synthesis. Fourth, magnesium-dependent phosphatidate cytidylyltransferase catalyzes the conversion of PA into CDP-diacylglycerol. Fifth, CDP-diacylglycerol--glycerol-3-phosphate 3-phosphatidyltransferase synthesizes phosphatidylglycerophosphate (PGP). Sixth, phosphatidylglycerophosphatase and protein-tyrosine phosphatase dephosphorylates PGP to form phosphatidylglycerol (PG). Last, cardiolipin synthase catalyzes the synthesis of cardiolipin by transferring a phosphatidyl group from a second CDP-diacylglycerol to PG. It requires a divalent metal cation cofactor.

Proteins
Glycerol-3-phosphate dehydrogenase [NAD(+)], cytoplasmic (Gpd1, P13707); Glycerol-3-phosphate dehydrogenase [NAD(+)], cytoplasmic (Gpd1, Q5DTS5); 1-Acyl-sn-glycerol-3-phosphate acyltransferase epsilon (Agpat5, Q9D1E8); 1-acyl-sn-glycerol-3-phosphate acyltransferase epsilon (Agpat5, Q8CGN6); Phosphatidate cytidylyltransferase 2 (Cds2, Q99L43); Phosphatidate cytidylyltransferase 2 (Cds2, Q6NSU1); CDP-diacylglycerol--glycerol-3-phosphate 3-phosphatidyltransferase, mitochondrial (Pgs1, Q8BHF7); CDP-diacylglycerol--glycerol-3-phosphate 3-phosphatidyltransferase, mitochondrial (Pgs1, Q8R4R7); Phosphatidylglycerophosphatase and protein-tyrosine phosphatase 1 (Ptpmt1, Q66GT5); Phosphatidylglycerophosphatase and protein-tyrosine phosphatase 1 (Ptpmt1, Q9D622); Glycerol-3-phosphate acyltransferase; Cardiolipin synthase

Genes in the diagram
Gpam, Crls1

Metabolites
CDP-DG(18:1(9Z)/22:5(4Z,7Z,10Z,13Z,16Z)); Coenzyme A; Cytidine monophosphate; Cytidine triphosphate; Dihydroxyacetone phosphate; Glycerol 3-phosphate; Hydrogen Ion; Linoleoyl-CoA; LysoPA(18:4(6Z,9Z,12Z,15Z)/0:0); NAD; NADH; PA(18:4(6Z,9Z,12Z,15Z)/18:2(9Z,12Z)); PG(16:0/16:0); Phosphate; Pyrophosphate; Stearidonoyl-CoA; Water

Reactions among these elements
1. Dihydroxyacetone phosphate + NADH => Glycerol 3-phosphate + NAD; catalysed by Glycerol-3-phosphate dehydrogenase [NAD(+)], cytoplasmic (Gpd1)
2. Stearidonoyl-CoA + Glycerol 3-phosphate => Coenzyme A + LysoPA(18:4(6Z,9Z,12Z,15Z)/0:0); catalysed by Glycerol-3-phosphate acyltransferase (Gpam)

References
PMID 3027100, PMID 3755721, PMID 3015943, PMID 1721057, PMID 16682971, PMID 16141072